Organism: Homo sapiens
Category: Metabolic

## Summary
A triglyceride (TG, triacylglycerol, TAG, or triacylglyceride) is an ester derived from glycerol and three fatty acids. Triglycerides are the main constituents of body fat in humans and other animals, as well as vegetable fat. They are also present in the blood to enable the bidirectional transference of adipose fat and blood glucose from the liver, and are a major component of human skin oils. (Wikipedia) De novo biosynthesis of triglycerides is also known as the phosphatidic acid pathway, and it is mainly associated with the liver and adipose tissue. All membrane-localized enzymes are coloured dark green in the image. First, dihydroxyacetone phosphate (or glycerone phosphate) from glycolysis is used by the cytosolic enzyme glycerol-3-phosphate dehydrogenase [NAD(+)] to synthesize sn-glycerol 3-phosphate. Second, the mitochondrial outer membrane enzyme glycerol-3-phosphate acyltransferase esterifies an acyl-group to the sn-1 position of sn-glycerol 3-phosphate to form 1-acyl-sn-glycerol 3-phosphate (lysophosphatidic acid or LPA). The next three steps are localized to the endoplasmic reticulum membrane. The enzyme 1-acyl-sn-glycerol-3-phosphate acyltransferase converts LPA into phosphatidic acid (1,2-diacyl-sn-glycerol 3-phosphate) by esterifying an acyl-group to the sn-2 position of the glycerol backbone. Next, magnesium-dependent phosphatidate phosphatase catalyzes the conversion of phosphatidic acid into diacylglycerol. Last, the enzyme diacylglycerol O-acyltransferase synthesizes triacylglycerol from diacylglycerol and a fatty acyl-CoA.

## Proteins
Glycerol-3-phosphate acyltransferase 1, mitochondrial (GPAM, Q9HCL2); Glycerol-3-phosphate dehydrogenase [NAD(+)], cytoplasmic (GPD1, P21695); 1-acyl-sn-glycerol-3-phosphate acyltransferase alpha (AGPAT1, Q99943); Diacylglycerol O-acyltransferase 1 (DGAT1, O75907); Phosphatidate phosphatase LPIN1 (LPIN1, Q14693)

## Metabolites
Coenzyme A; DG(14:1(9Z)/18:4(6Z,9Z,12Z,15Z)/0:0); Dihydroxyacetone phosphate; Eicosatetraenoyl-CoA; Glycerol 3-phosphate; Hydrogen Ion; LPA(14:1(9Z)/0:0); Myristoleoyl-CoA; NAD; NADH; PA(14:1(9Z)/18:4(6Z,9Z,12Z,15Z)); Phosphate; Stearidonoyl-CoA; TG(14:1(9Z)/18:4(6Z,9Z,12Z,15Z)/20:4(8Z,11Z,14Z,17Z)); Water

## Steps
1. NADH + Dihydroxyacetone phosphate + Hydrogen Ion => NAD + Glycerol 3-phosphate; enzyme: Glycerol-3-phosphate dehydrogenase [NAD(+)], cytoplasmic (GPD1)
2. Myristoleoyl-CoA + Glycerol 3-phosphate => Coenzyme A + LPA(14:1(9Z)/0:0); enzyme: Glycerol-3-phosphate acyltransferase 1, mitochondrial (GPAM)
3. LPA(14:1(9Z)/0:0) + Stearidonoyl-CoA => Coenzyme A + PA(14:1(9Z)/18:4(6Z,9Z,12Z,15Z)); enzyme: 1-acyl-sn-glycerol-3-phosphate acyltransferase alpha (AGPAT1)
4. Water + PA(14:1(9Z)/18:4(6Z,9Z,12Z,15Z)) => DG(14:1(9Z)/18:4(6Z,9Z,12Z,15Z)/0:0) + Phosphate; enzyme: Phosphatidate phosphatase LPIN1 (LPIN1)
5. DG(14:1(9Z)/18:4(6Z,9Z,12Z,15Z)/0:0) + Eicosatetraenoyl-CoA => Coenzyme A + TG(14:1(9Z)/18:4(6Z,9Z,12Z,15Z)/20:4(8Z,11Z,14Z,17Z)); enzyme: Diacylglycerol O-acyltransferase 1 (DGAT1)

## Linked pathways
Glycolysis via Dihydroxyacetone phosphate

## References
PMID 18238778, PMID 21873652, PMID 16214399, PMID 8944226, PMID 24549054, PMID 7772607, PMID 14702039, PMID 17974005

Pathway: De Novo Triacylglycerol Biosynthesis TG(14:1(9Z)/18:4(6Z,9Z,12Z,15Z)/20:4(8Z,11Z,14Z,17Z)) (SMP0021096, PW021971)